Cardiolipin Biosynthesis CL(22:5(4Z,7Z,10Z,13Z,16Z)/18:0/22:5(4Z,7Z,10Z,13Z,16Z)/16:1(9Z)) (SMP0095338, PW096359)

Organism: Rattus norvegicus
Category: Metabolic

Summary:
Cardiolipin (CL) is an important component of the inner mitochondrial membrane where it constitutes about 20% of the total lipid composition. It is essential for the optimal function of numerous enzymes that are involved in mitochondrial energy metabolism (Wikipedia). Cardiolipin biosynthesis occurs mainly in the mitochondria, but there also exists an alternative synthesis route for CDP-diacylglycerol that takes place in the endoplasmic reticulum. This second route may supplement this pathway. All membrane-localized enzymes are coloured dark green in the image. First, dihydroxyacetone phosphate (or glycerone phosphate) from glycolysis is used by the cytosolic enzyme glycerol-3-phosphate dehydrogenase [NAD(+)] to synthesize sn-glycerol 3-phosphate. Second, the mitochondrial outer membrane enzyme glycerol-3-phosphate acyltransferase esterifies an acyl-group to the sn-1 position of sn-glycerol 3-phosphate to form 1-acyl-sn-glycerol 3-phosphate (lysophosphatidic acid or LPA). Third, the enzyme 1-acyl-sn-glycerol-3-phosphate acyltransferase converts LPA into phosphatidic acid (PA or 1,2-diacyl-sn-glycerol 3-phosphate) by esterifying an acyl-group to the sn-2 position of the glycerol backbone. PA is then transferred to the inner mitochondrial membrane to continue cardiolipin synthesis. Fourth, magnesium-dependent phosphatidate cytidylyltransferase catalyzes the conversion of PA into CDP-diacylglycerol. Fifth, CDP-diacylglycerol--glycerol-3-phosphate 3-phosphatidyltransferase synthesizes phosphatidylglycerophosphate (PGP). Sixth, phosphatidylglycerophosphatase and protein-tyrosine phosphatase dephosphorylates PGP to form phosphatidylglycerol (PG). Last, cardiolipin synthase catalyzes the synthesis of cardiolipin by transferring a phosphatidyl group from a second CDP-diacylglycerol to PG. It requires a divalent metal cation cofactor.

Proteins:
Phosphatidate cytidylyltransferase (Cds2, G3V8W2); Phosphatidylglycerophosphatase and protein-tyrosine phosphatase 1 (Ptpmt1, G3V7B6); CDP-diacylglycerol--glycerol-3-phosphate 3-phosphatidyltransferase (Pgs1, D4A5W8); Cardiolipin synthase (CMP-forming) (Crls1, Q5U2V5); Glycerol-3-phosphate dehydrogenase [NAD(+)] (Gpd1l, D3ZAP9); Glycerol-3-phosphate acyltransferase 2, mitochondrial (Gpat2, D3ZI76); 1-acylglycerol-3-phosphate O-acyltransferase 1

Metabolites:
CDP-DG(22:5(4Z,7Z,10Z,13Z,16Z)/16:1(9Z)); CDP-DG(22:5(4Z,7Z,10Z,13Z,16Z)/18:0); CL(22:5(4Z,7Z,10Z,13Z,16Z)/18:0/22:5(4Z,7Z,10Z,13Z,16Z)/16:1(9Z)); Coenzyme A; Cytidine monophosphate; Cytidine triphosphate; Dihydroxyacetone phosphate; Glycerol 3-phosphate; Hydrogen Ion; LPA(22:5(4Z,7Z,10Z,13Z,16Z)/0:0); NAD; NADH; Osbondoyl-CoA; PA(22:5(4Z,7Z,10Z,13Z,16Z)/18:0); PG(22:5(4Z,7Z,10Z,13Z,16Z)/18:0); PGP(22:5(4Z,7Z,10Z,13Z,16Z)/18:0); Phosphate; Pyrophosphate; Stearoyl-CoA; Water

Steps:
1. NADH + Dihydroxyacetone phosphate + Hydrogen Ion => NAD + Glycerol 3-phosphate; catalysed by Glycerol-3-phosphate dehydrogenase [NAD(+)], cytoplasmic (Gpd1l)
2. Osbondoyl-CoA + Glycerol 3-phosphate => Coenzyme A + LPA(22:5(4Z,7Z,10Z,13Z,16Z)/0:0); catalysed by Glycerol-3-phosphate acyltransferase 2, mitochondrial (Gpat2)
3. Stearoyl-CoA + LPA(22:5(4Z,7Z,10Z,13Z,16Z)/0:0) => Coenzyme A + PA(22:5(4Z,7Z,10Z,13Z,16Z)/18:0); catalysed by 1-acylglycerol-3-phosphate O-acyltransferase 1
4. Transport: PA(22:5(4Z,7Z,10Z,13Z,16Z)/18:0) [Mitochondrial Outer Membrane] => PA(22:5(4Z,7Z,10Z,13Z,16Z)/18:0) [Mitochondrial Inner Membrane]
5. Cytidine triphosphate + PA(22:5(4Z,7Z,10Z,13Z,16Z)/18:0) => CDP-DG(22:5(4Z,7Z,10Z,13Z,16Z)/18:0) + Pyrophosphate; catalysed by Phosphatidate cytidylyltransferase (Cds2); EC 2.7.7.41
6. CDP-DG(22:5(4Z,7Z,10Z,13Z,16Z)/18:0) + Glycerol 3-phosphate => Cytidine monophosphate + PGP(22:5(4Z,7Z,10Z,13Z,16Z)/18:0); catalysed by CDP-diacylglycerol--glycerol-3-phosphate 3-phosphatidyltransferase (Pgs1); EC 2.7.8.5
7. PGP(22:5(4Z,7Z,10Z,13Z,16Z)/18:0) + Water => PG(22:5(4Z,7Z,10Z,13Z,16Z)/18:0) + Phosphate; catalysed by Phosphatidylglycerophosphatase and protein-tyrosine phosphatase 1 (Ptpmt1)
8. CDP-DG(22:5(4Z,7Z,10Z,13Z,16Z)/16:1(9Z)) + PG(22:5(4Z,7Z,10Z,13Z,16Z)/18:0) => Cytidine monophosphate + CL(22:5(4Z,7Z,10Z,13Z,16Z)/18:0/22:5(4Z,7Z,10Z,13Z,16Z)/16:1(9Z)); catalysed by Cardiolipin synthase (CMP-forming) (Crls1)

Linked pathways:
Glycolysis via Dihydroxyacetone phosphate